A KEGG organism pathway
Organism: Vibrio cholerae O1 2010EL-1786 (Prokaryotes > Bacteria > other Gammaproteobacteria > Vibrio)
Genes are placed on KEGG's reference pathway by orthology. The organism may not use every step.

Reaction sequence 1:
(1) Oxaloacetate => Phosphoenolpyruvate. ATP + Oxaloacetate <=> ADP + Phosphoenolpyruvate + CO2 (R00341, EC 4.1.1.49). Catalysed by phosphoenolpyruvate carboxykinase (ATP): Vch1786_I2232.
(2) Phosphoenolpyruvate <=> 2-Phospho-D-glycerate. 2-Phospho-D-glycerate <=> Phosphoenolpyruvate + H2O (R00658, EC 4.2.1.11). Catalysed by enolase 1/2/3: eno (Vch1786_I1939).
(3) 2-Phospho-D-glycerate <=> 3-Phospho-D-glycerate (R01518, EC 5.4.2.12). Catalysed by 2,3-bisphosphoglycerate-independent phosphoglycerate mutase: yibO (Vch1786_I2629).
(4) 3-Phospho-D-glycerate <=> 3-Phospho-D-glyceroyl phosphate. ATP + 3-Phospho-D-glycerate <=> ADP + 3-Phospho-D-glyceroyl phosphate (R01512, EC 2.7.2.3). Catalysed by phosphoglycerate kinase: pgk (Vch1786_I2799).
(5) 3-Phospho-D-glyceroyl phosphate <=> D-Glyceraldehyde 3-phosphate. D-Glyceraldehyde 3-phosphate + Orthophosphate + NAD+ <=> 3-Phospho-D-glyceroyl phosphate + NADH + H+ (R01061, EC 1.2.1.12). Catalysed by glyceraldehyde 3-phosphate dehydrogenase (phosphorylating): Vch1786_I1491, Vch1786_II0532.
(6) D-Glyceraldehyde 3-phosphate <=> Glycerone phosphate (R01015, EC 5.3.1.1). Catalysed by triosephosphate isomerase (TIM): tpiA (Vch1786_I2163).
(7) Glycerone phosphate + D-Glyceraldehyde 3-phosphate <=> D-Fructose 1,6-bisphosphate. D-Fructose 1,6-bisphosphate <=> Glycerone phosphate + D-Glyceraldehyde 3-phosphate (R01068, EC 4.1.2.13). Catalysed by fructose-bisphosphate aldolase, class II: fbaA (Vch1786_I2800).
(8) D-Fructose 1,6-bisphosphate => D-Fructose 6-phosphate. D-Fructose 1,6-bisphosphate + H2O <=> D-Fructose 6-phosphate + Orthophosphate (R00762, EC 3.1.3.11). Catalysed by fructose-1,6-bisphosphatase II: glpX (Vch1786_I2182); fructose-1,6-bisphosphatase I: fbp (Vch1786_I2039).

Reaction sequence 2:
(1) Pyruvate + Thiamin diphosphate => 2-(alpha-Hydroxyethyl)thiamine diphosphate. Pyruvate + Thiamin diphosphate <=> 2-(alpha-Hydroxyethyl)thiamine diphosphate + CO2 (R00014, EC 1.2.4.1). Catalysed by pyruvate dehydrogenase E1 component: aceE (Vch1786_I1904).
(2) 2-(alpha-Hydroxyethyl)thiamine diphosphate + Enzyme N6-(lipoyl)lysine <=> [Dihydrolipoyllysine-residue acetyltransferase] S-acetyldihydrolipoyllysine + Thiamin diphosphate (R03270, EC 1.2.4.1). Catalysed by pyruvate dehydrogenase E1 component: aceE.
(3) [Dihydrolipoyllysine-residue acetyltransferase] S-acetyldihydrolipoyllysine <=> Acetyl-CoA + Enzyme N6-(dihydrolipoyl)lysine. Acetyl-CoA + Enzyme N6-(dihydrolipoyl)lysine <=> CoA + [Dihydrolipoyllysine-residue acetyltransferase] S-acetyldihydrolipoyllysine (R02569, EC 2.3.1.12). Catalysed by pyruvate dehydrogenase E2 component (dihydrolipoyllysine-residue acetyltransferase): aceF (Vch1786_I1903).
* Alternative to steps 1-3: Pyruvate => Acetyl-CoA. Pyruvate + CoA + NAD+ <=> Acetyl-CoA + CO2 + NADH + H+ (R00209, EC 1.2.1.104). Catalysed by pyruvate dehydrogenase E1 component: aceE; dihydrolipoyl dehydrogenase: lpdA (Vch1786_I1902), Vch1786_I2133; pyruvate dehydrogenase E2 component (dihydrolipoyllysine-residue acetyltransferase): aceF. Alternatively: 2 Reduced ferredoxin + Acetyl-CoA + CO2 + 2 H+ <=> 2 Oxidized ferredoxin + Pyruvate + CoA (R01196, EC 1.2.7.1). Catalysed by pyruvate-ferredoxin/flavodoxin oxidoreductase: Vch1786_II0219. Alternatively: Pyruvate + CoA + Oxidized flavodoxin <=> Acetyl-CoA + CO2 + Reduced flavodoxin (R10866, EC 1.2.8.1). Catalysed by pyruvate-ferredoxin/flavodoxin oxidoreductase: Vch1786_II0219.
(4) Enzyme N6-(dihydrolipoyl)lysine <=> Enzyme N6-(lipoyl)lysine. Enzyme N6-(dihydrolipoyl)lysine + NAD+ <=> Enzyme N6-(lipoyl)lysine + NADH + H+ (R07618, EC 1.8.1.4). Catalysed by dihydrolipoyl dehydrogenase: lpdA, Vch1786_I2133.

Reaction sequence 3 (genes listed for only part of it):
(1) alpha-D-Glucose => alpha-D-Glucose 6-phosphate. Reaction R01786 or R02189 or R09085. No gene is listed for this step.
(2) alpha-D-Glucose 6-phosphate <=> D-Fructose 6-phosphate (R13199, EC 5.3.1.9). Catalysed by glucose-6-phosphate isomerase: pgi (Vch1786_I2677).
(3) D-Fructose 6-phosphate => D-Fructose 1,6-bisphosphate. ATP + D-Fructose 6-phosphate <=> ADP + D-Fructose 1,6-bisphosphate (R00756, EC 2.7.1.11). Catalysed by 6-phosphofructokinase 1: pfkA (Vch1786_I2183).
(4) D-Fructose 1,6-bisphosphate <=> Glycerone phosphate + D-Glyceraldehyde 3-phosphate. Reaction R01068 (fbaA), as in step 7 of reaction sequence 1.
(5) Glycerone phosphate <=> D-Glyceraldehyde 3-phosphate. Reaction R01015 (tpiA), as in step 6 of reaction sequence 1.
(6) D-Glyceraldehyde 3-phosphate <=> 3-Phospho-D-glyceroyl phosphate. Reaction R01061 (Vch1786_I1491, Vch1786_II0532), as in step 5 of reaction sequence 1.
(7) 3-Phospho-D-glyceroyl phosphate <=> 3-Phospho-D-glycerate. Reaction R01512 (pgk), as in step 4 of reaction sequence 1.
(8) 3-Phospho-D-glycerate <=> 2-Phospho-D-glycerate. Reaction R01518 (yibO), as in step 3 of reaction sequence 1.
(9) 2-Phospho-D-glycerate <=> Phosphoenolpyruvate. Reaction R00658 (eno), as in step 2 of reaction sequence 1.
(10) Phosphoenolpyruvate => Pyruvate. ATP + Pyruvate <=> ADP + Phosphoenolpyruvate (R00200, EC 2.7.1.40). Catalysed by pyruvate kinase: Vch1786_I1499, pykF (Vch1786_I2807), Vch1786_II0393.

Further reactions:
* alpha-D-Glucose <=> beta-D-Glucose (R01602, EC 5.1.3.3). Catalysed by aldose 1-epimerase: galM (Vch1786_I1091).
* alpha-D-Glucose 6-phosphate <=> beta-D-Glucose 6-phosphate (R02739, EC 5.1.3.15, 5.3.1.9). Catalysed by glucose-6-phosphate 1-epimerase: Vch1786_I1492; glucose-6-phosphate isomerase: pgi.
* alpha-D-Glucose 6-phosphate <=> beta-D-Fructose 6-phosphate (R02740, EC 5.3.1.9). Catalysed by glucose-6-phosphate isomerase: pgi.
* Pyruvate <=> Phosphoenolpyruvate. ATP + Pyruvate + H2O <=> AMP + Phosphoenolpyruvate + Orthophosphate (R00199, EC 2.7.9.2). Catalysed by pyruvate, water dikinase: Vch1786_II0675.
* Acetate => Acetyl-CoA. ATP + Acetate + CoA <=> AMP + Diphosphate + Acetyl-CoA (R00235, EC 6.2.1.1). Catalysed by acetyl-CoA synthetase: acs (Vch1786_I2583).
* Acetaldehyde <=> Acetate. Acetaldehyde + NAD+ + H2O <=> Acetate + NADH + H+ (R00710, EC 1.2.1.3). Catalysed by aldehyde dehydrogenase (NAD+): Vch1786_I0326.
* Acetaldehyde <=> Acetate. Acetaldehyde + NADP+ + H2O <=> Acetate + NADPH + H+ (R00711, EC 1.2.1.-). Catalysed by aldehyde dehydrogenase: Vch1786_I1312.
* Ethanol <=> Acetaldehyde. Ethanol + NAD+ <=> Acetaldehyde + NADH + H+ (R00754, EC 1.1.1.1). Catalysed by acetaldehyde dehydrogenase / alcohol dehydrogenase: adhE (Vch1786_I1524).
* D-Glucose 1-phosphate <=> alpha-D-Glucose 6-phosphate (R00959, EC 5.4.2.2). Catalysed by phosphoglucomutase: Vch1786_I1588.
* D-Glucose => alpha-D-Glucose 6-phosphate. Protein N(pi)-phospho-L-histidine + D-Glucose <=> Protein histidine + alpha-D-Glucose 6-phosphate (R02738, EC 2.7.1.199). Catalysed by sugar PTS system EIIA component: Vch1786_I0468; glucose PTS system EIICB or EIICBA component: ptsG (Vch1786_I1505).
* Salicin => Salicin 6-phosphate. Protein N(pi)-phospho-L-histidine + Salicin <=> Protein histidine + Salicin 6-phosphate (R04394, EC 2.7.1.-). Catalysed by sugar PTS system EIIA component: Vch1786_I0468.
* Salicin 6-phosphate => beta-D-Glucose 6-phosphate. Salicin 6-phosphate + H2O <=> Salicyl alcohol + beta-D-Glucose 6-phosphate (R05134, EC 3.2.1.86). Catalysed by 6-phospho-beta-glucosidase: celF (Vch1786_I0788); 6-phospho-beta-glucosidase: bglA (Vch1786_I1057).
* Arbutin => Arbutin 6-phosphate. Protein N(pi)-phospho-L-histidine + Arbutin <=> Protein histidine + Arbutin 6-phosphate (R05132, EC 2.7.1.-). Catalysed by sugar PTS system EIIA component: Vch1786_I0468.
* Arbutin 6-phosphate => beta-D-Glucose 6-phosphate. Arbutin 6-phosphate + H2O <=> Hydroquinone + beta-D-Glucose 6-phosphate (R05133, EC 3.2.1.86). Catalysed by 6-phospho-beta-glucosidase: celF; 6-phospho-beta-glucosidase: bglA.

Compounds on the reference map, across all species:
Pyruvate; Acetyl-CoA; D-Glucose; Acetate; Oxaloacetate; Thiamin diphosphate; Phosphoenolpyruvate; Acetaldehyde; D-Fructose 6-phosphate; D-Glucose 1-phosphate; Glycerone phosphate; D-Glyceraldehyde 3-phosphate; (S)-Lactate; 3-Phospho-D-glycerate; beta-D-Glucose; 3-Phospho-D-glyceroyl phosphate; alpha-D-Glucose; D-Fructose 1,6-bisphosphate; Ethanol; 2-Phospho-D-glycerate; alpha-D-Glucose 6-phosphate; 2,3-Bisphospho-D-glycerate; beta-D-Glucose 6-phosphate; Salicin; 2-(alpha-Hydroxyethyl)thiamine diphosphate; Arbutin; Arbutin 6-phosphate; Salicin 6-phosphate; Enzyme N6-(lipoyl)lysine; Enzyme N6-(dihydrolipoyl)lysine; [Dihydrolipoyllysine-residue acetyltransferase] S-acetyldihydrolipoyllysine

Name of this pathway: Glycolysis / Gluconeogenesis - Vibrio cholerae O1 2010EL-1786
KEGG pathway vce00010
Class: Metabolism > Carbohydrate metabolism

Glycolysis is the process of converting glucose into pyruvate and generating small amounts of ATP (energy) and NADH (reducing power). It is a central pathway that produces important precursor metabolites: six-carbon compounds of glucose-6P and fructose-6P and three-carbon compounds of glycerone-P, glyceraldehyde-3P, glycerate-3P, phosphoenolpyruvate, and pyruvate. Acetyl-CoA, another important precursor metabolite, is produced by oxidative decarboxylation of pyruvate. When the enzyme genes of this pathway are examined in completely sequenced genomes, the reaction steps of three-carbon compounds from glycerone-P to pyruvate form a conserved core module, which is found in almost all organisms and which sometimes contains operon structures in bacterial genomes. Gluconeogenesis is a synthesis pathway of glucose from noncarbohydrate precursors. It is essentially a reversal of glycolysis with minor variations of alternative paths.

Modules complete in this genome:
* Glycolysis, core module involving three-carbon compounds (M00002)
* Gluconeogenesis, oxaloacetate => fructose-6P (M00003)
* Pyruvate oxidation, pyruvate => acetyl-CoA (M00307)

Related pathways:
* Citrate cycle (TCA cycle); Pentose phosphate pathway; Starch and sucrose metabolism; Pyruvate metabolism; Propanoate metabolism; Carbon fixation by Calvin cycle
